2-Oxocarboxylic acid metabolism - Rossellomorea vietnamensis
KEGG pathway bvq01210
Organism: Rossellomorea vietnamensis (Prokaryotes > Bacteria > Bacilli > Rossellomorea)
The steps and any description are KEGG's general ones. This genome's genes are matched to them by orthology.
Class: Pathway map

[Citrate cycle, first carbon oxidation, oxaloacetate => 2-oxoglutarate (module M00010, complete in this genome)]
(1) Oxaloacetate + Acetyl-CoA => Citrate. Citrate + CoA <=> Acetyl-CoA + H2O + Oxaloacetate (R00351, EC 2.3.3.1, 2.3.3.5). Catalysed by citrate synthase: FHE72_11355; 2-methylcitrate synthase: citZ (FHE72_16520).
(2) Citrate => Isocitrate. Citrate <=> cis-Aconitate + H2O (R01325, EC 4.2.1.3). Catalysed by aconitate hydratase A / 2-methylisocitrate dehydratase: acnA (FHE72_11950). Then: Isocitrate <=> cis-Aconitate + H2O (R01900, EC 4.2.1.3). Catalysed by aconitate hydratase A / 2-methylisocitrate dehydratase: acnA. Alternatively: Citrate <=> Isocitrate (R01324, EC 4.2.1.3). Catalysed by aconitate hydratase A / 2-methylisocitrate dehydratase: acnA.
(3) Isocitrate => 2-Oxoglutarate. Isocitrate + NADP+ <=> Oxalosuccinate + NADPH + H+ (R01899, EC 1.1.1.42). Catalysed by isocitrate dehydrogenase: FHE72_16515. Then: Oxalosuccinate <=> 2-Oxoglutarate + CO2 (R00268, EC 1.1.1.42). Catalysed by isocitrate dehydrogenase: FHE72_16515. Alternatively: Isocitrate + NADP+ <=> 2-Oxoglutarate + CO2 + NADPH + H+ (R00267, EC 1.1.1.42). Catalysed by isocitrate dehydrogenase: FHE72_16515.

[Valine/isoleucine biosynthesis, pyruvate => valine / 2-oxobutanoate => isoleucine (module M00019, partly present)]
(1) Pyruvate => (S)-2-Acetolactate. (S)-2-Acetolactate + CO2 <=> 2 Pyruvate (R00226, EC 2.2.1.6). Catalysed by acetolactate synthase I/II/III large subunit: ilvB (FHE72_02715); acetolactate synthase I/III small subunit: ilvN (FHE72_02720).
(2) (S)-2-Acetolactate <=> 3-Hydroxy-3-methyl-2-oxobutanoic acid (R05071, EC 1.1.1.86). Catalysed by ketol-acid reductoisomerase: ilvC (FHE72_02725).
(3) 3-Hydroxy-3-methyl-2-oxobutanoic acid => (R)-2,3-Dihydroxy-3-methylbutanoate. (R)-2,3-Dihydroxy-3-methylbutanoate + NADP+ <=> 3-Hydroxy-3-methyl-2-oxobutanoic acid + NADPH + H+ (R04440, EC 1.1.1.86). Catalysed by ketol-acid reductoisomerase: ilvC.
* Alternative to steps 2-3: (S)-2-Acetolactate => (R)-2,3-Dihydroxy-3-methylbutanoate. (R)-2,3-Dihydroxy-3-methylbutanoate + NADP+ <=> (S)-2-Acetolactate + NADPH + H+ (R04439, EC 1.1.1.86). Catalysed by ketol-acid reductoisomerase: ilvC.
(4) (R)-2,3-Dihydroxy-3-methylbutanoate => 3-Methyl-2-oxobutanoic acid. Reaction R04441. No gene is listed for this step.
(5) 3-Methyl-2-oxobutanoic acid <=> L-Valine. L-Valine + 2-Oxoglutarate <=> 3-Methyl-2-oxobutanoic acid + L-Glutamate (R01214, EC 2.6.1.42). Catalysed by branched-chain amino acid aminotransferase: ilvE (FHE72_02705).
(6) New starting compound: 2-Oxobutanoate => (S)-2-Aceto-2-hydroxybutanoate. Pyruvate + 2-Oxobutanoate <=> (S)-2-Aceto-2-hydroxybutanoate + CO2 (R08648, EC 2.2.1.6). Catalysed by acetolactate synthase I/II/III large subunit: ilvB; acetolactate synthase I/III small subunit: ilvN.
(7) (S)-2-Aceto-2-hydroxybutanoate <=> (R)-3-Hydroxy-3-methyl-2-oxopentanoate (R05069, EC 1.1.1.86). Catalysed by ketol-acid reductoisomerase: ilvC.
(8) (R)-3-Hydroxy-3-methyl-2-oxopentanoate => (R)-2,3-Dihydroxy-3-methylpentanoate. (R)-2,3-Dihydroxy-3-methylpentanoate + NADP+ <=> (R)-3-Hydroxy-3-methyl-2-oxopentanoate + NADPH + H+ (R05068, EC 1.1.1.86). Catalysed by ketol-acid reductoisomerase: ilvC.
(9) (R)-2,3-Dihydroxy-3-methylpentanoate => (S)-3-Methyl-2-oxopentanoic acid. Reaction R05070. No gene is listed for this step.
(10) (S)-3-Methyl-2-oxopentanoic acid <=> L-Isoleucine. L-Isoleucine + 2-Oxoglutarate <=> (S)-3-Methyl-2-oxopentanoic acid + L-Glutamate (R02199, EC 2.6.1.42). Catalysed by branched-chain amino acid aminotransferase: ilvE.

[Ornithine biosynthesis, glutamate => ornithine (module M00028, partly present)]
(1) L-Glutamate => N-Acetyl-L-glutamate. Acetyl-CoA + L-Glutamate <=> CoA + N-Acetyl-L-glutamate (R00259, EC 2.3.1.1). Catalysed by glutamate N-acetyltransferase / amino-acid N-acetyltransferase: argJ (FHE72_02165).
(2) N-Acetyl-L-glutamate => N-Acetyl-L-glutamate 5-phosphate. Reaction R02649. No gene is listed for this step.
(3) N-Acetyl-L-glutamate 5-phosphate => N-Acetyl-L-glutamate 5-semialdehyde. N-Acetyl-L-glutamate 5-semialdehyde + Orthophosphate + NADP+ <=> N-Acetyl-L-glutamate 5-phosphate + NADPH + H+ (R03443, EC 1.2.1.38). Catalysed by N-acetyl-gamma-glutamyl-phosphate reductase: FHE72_02160.
(4) N-Acetyl-L-glutamate 5-semialdehyde => N-Acetylornithine. N-Acetylornithine + 2-Oxoglutarate <=> N-Acetyl-L-glutamate 5-semialdehyde + L-Glutamate (R02283, EC 2.6.1.11). Catalysed by acetylornithine/N-succinyldiaminopimelate aminotransferase: FHE72_02175.
(5) N-Acetylornithine => L-Ornithine. N-Acetylornithine + H2O <=> Acetate + L-Ornithine (R00669, EC 3.5.1.16). Catalysed by acetylornithine deacetylase: FHE72_13425. Alternatively: N-Acetylornithine + L-Glutamate <=> L-Ornithine + N-Acetyl-L-glutamate (R02282, EC 2.3.1.35). Catalysed by glutamate N-acetyltransferase / amino-acid N-acetyltransferase: argJ.

[Further reactions]
* (R)-2-Methylmalate => 2-Methylmaleate. (R)-2-Methylmalate <=> 2-Methylmaleate + H2O (R03896, EC 4.2.1.35). Catalysed by 3-isopropylmalate/(R)-2-methylmalate dehydratase small subunit: leuD (FHE72_02745).
* 2-Methylmaleate => D-erythro-3-Methylmalate. 2-Methylmaleate + H2O <=> D-erythro-3-Methylmalate (R03898, EC 4.2.1.35). Catalysed by 3-isopropylmalate/(R)-2-methylmalate dehydratase small subunit: leuD.
* 3-Methyl-2-oxobutanoic acid + Acetyl-CoA => alpha-Isopropylmalate. alpha-Isopropylmalate + CoA <=> Acetyl-CoA + 3-Methyl-2-oxobutanoic acid + H2O (R01213, EC 2.3.3.13). Catalysed by 2-isopropylmalate synthase: FHE72_02730.
* alpha-Isopropylmalate => 2-Isopropylmaleate. alpha-Isopropylmalate <=> 2-Isopropylmaleate + H2O (R03968, EC 4.2.1.33). Catalysed by 3-isopropylmalate/(R)-2-methylmalate dehydratase small subunit: leuD.
* 2-Isopropylmaleate => (2R,3S)-3-Isopropylmalate. (2R,3S)-3-Isopropylmalate <=> 2-Isopropylmaleate + H2O (R04001, EC 4.2.1.33). Catalysed by 3-isopropylmalate/(R)-2-methylmalate dehydratase small subunit: leuD.
* L-Aspartate => 4-Phospho-L-aspartate. ATP + L-Aspartate <=> ADP + 4-Phospho-L-aspartate (R00480, EC 2.7.2.4). Catalysed by aspartate kinase: dapG (FHE72_10085), FHE72_16245, FHE72_20170.
* 4-Phospho-L-aspartate => L-Aspartate 4-semialdehyde. L-Aspartate 4-semialdehyde + Orthophosphate + NADP+ <=> 4-Phospho-L-aspartate + NADPH + H+ (R02291, EC 1.2.1.11). Catalysed by aspartate-semialdehyde dehydrogenase: asd (FHE72_10080).
* Links 2-Oxoglutarate + L-Phenylalanine and L-Glutamate + Phenylpyruvate. L-Phenylalanine + 2-Oxoglutarate <=> Phenylpyruvate + L-Glutamate (R00694, EC 2.6.1.1). Catalysed by aspartate aminotransferase: FHE72_13805.
* Links 2-Oxoglutarate + L-Tyrosine and L-Glutamate + 3-(4-Hydroxyphenyl)pyruvate. L-Tyrosine + 2-Oxoglutarate <=> 3-(4-Hydroxyphenyl)pyruvate + L-Glutamate (R00734, EC 2.6.1.1). Catalysed by aspartate aminotransferase: FHE72_13805.
* 2-Oxoglutarate => Succinyl-CoA. 2 Reduced ferredoxin + Succinyl-CoA + CO2 + 2 H+ <=> 2 Oxidized ferredoxin + 2-Oxoglutarate + CoA (R01197, EC 1.2.7.11, 1.2.7.3). Catalysed by 2-oxoglutarate/2-oxoacid ferredoxin oxidoreductase subunit alpha: FHE72_10205; 2-oxoglutarate/2-oxoacid ferredoxin oxidoreductase subunit beta: FHE72_10210.
* 2-Oxoglutarate => Succinyl-CoA. 2-Oxoglutarate + CoA + NAD+ <=> Succinyl-CoA + CO2 + NADH + H+ (R08549, EC 1.2.1.105). Catalysed by 2-oxoglutarate dehydrogenase E1 component: FHE72_12855; dihydrolipoyl dehydrogenase: lpdA (FHE72_02675), lpdA (FHE72_09010), lpdA (FHE72_14600); 2-oxoglutarate dehydrogenase E2 component (dihydrolipoamide succinyltransferase): odhB (FHE72_12850).
* 2-Oxoadipate => Glutaryl-CoA. 2-Oxoadipate + CoA + NAD+ <=> Glutaryl-CoA + CO2 + NADH + H+ (R01933, EC 1.2.1.-). Catalysed by dihydrolipoyl dehydrogenase: lpdA; 2-oxoglutarate dehydrogenase E2 component (dihydrolipoamide succinyltransferase): odhB.
* Pyruvate => Acetyl-CoA. Pyruvate + CoA + NAD+ <=> Acetyl-CoA + CO2 + NADH + H+ (R00209, EC 1.2.1.104). Catalysed by pyruvate dehydrogenase E1 component subunit alpha: pdhA (FHE72_08995); pyruvate dehydrogenase E1 component subunit beta: FHE72_09000; dihydrolipoyl dehydrogenase: lpdA; pyruvate dehydrogenase E2 component (dihydrolipoyllysine-residue acetyltransferase): FHE72_09005.
* Pyruvate => Acetyl-CoA. 2 Reduced ferredoxin + Acetyl-CoA + CO2 + 2 H+ <=> 2 Oxidized ferredoxin + Pyruvate + CoA (R01196, EC 1.2.7.11). Catalysed by 2-oxoglutarate/2-oxoacid ferredoxin oxidoreductase subunit alpha: FHE72_10205; 2-oxoglutarate/2-oxoacid ferredoxin oxidoreductase subunit beta: FHE72_10210.
* 3-Methyl-2-oxobutanoic acid => 2-Methylpropanoyl-CoA. 3-Methyl-2-oxobutanoic acid + CoA + NAD+ <=> 2-Methylpropanoyl-CoA + CO2 + NADH + H+ (R01210, EC 1.2.1.25). Catalysed by 2-oxoisovalerate dehydrogenase E1 component subunit alpha: pdhA (FHE72_02660), FHE72_14595; 2-oxoisovalerate dehydrogenase E1 component subunit beta: FHE72_02665, FHE72_14590; dihydrolipoyl dehydrogenase: lpdA; 2-oxoisovalerate dehydrogenase E2 component (dihydrolipoyl transacylase): FHE72_02670, FHE72_14585.
* 2-Oxobutanoate <=> (S)-2-Aminobutanoate. (S)-2-Aminobutanoate + 2-Oxoglutarate <=> 2-Oxobutanoate + L-Glutamate (R10991, EC 2.6.1.42). Catalysed by branched-chain amino acid aminotransferase: ilvE.
* (S)-3-Methyl-2-oxopentanoic acid => (S)-2-Methylbutanoyl-CoA. (S)-3-Methyl-2-oxopentanoic acid + CoA + NAD+ <=> (S)-2-Methylbutanoyl-CoA + CO2 + NADH + H+ (R03171, EC 1.2.1.25). Catalysed by 2-oxoisovalerate dehydrogenase E1 component subunit alpha: pdhA, FHE72_14595; 2-oxoisovalerate dehydrogenase E1 component subunit beta: FHE72_02665, FHE72_14590; dihydrolipoyl dehydrogenase: lpdA; 2-oxoisovalerate dehydrogenase E2 component (dihydrolipoyl transacylase): FHE72_02670, FHE72_14585.
* Oxaloacetate <=> L-Aspartate. L-Aspartate + 2-Oxoglutarate <=> Oxaloacetate + L-Glutamate (R00355, EC 2.6.1.1). Catalysed by aspartate aminotransferase: FHE72_13805.
* alpha-Isopropylmalate => (2R,3S)-3-Isopropylmalate. (2R,3S)-3-Isopropylmalate <=> alpha-Isopropylmalate (R10170, EC 4.2.1.33). Catalysed by 3-isopropylmalate/(R)-2-methylmalate dehydratase small subunit: leuD.
* 4-Methyl-2-oxopentanoate <=> L-Leucine. L-Leucine + 2-Oxoglutarate <=> 4-Methyl-2-oxopentanoate + L-Glutamate (R01090, EC 2.6.1.42). Catalysed by branched-chain amino acid aminotransferase: ilvE.
* 4-Methyl-2-oxopentanoate => 3-Methylbutanoyl-CoA. 4-Methyl-2-oxopentanoate + CoA + NAD+ <=> 3-Methylbutanoyl-CoA + CO2 + NADH + H+ (R01651, EC 1.2.1.25). Catalysed by 2-oxoisovalerate dehydrogenase E1 component subunit alpha: pdhA, FHE72_14595; 2-oxoisovalerate dehydrogenase E1 component subunit beta: FHE72_02665, FHE72_14590; dihydrolipoyl dehydrogenase: lpdA; 2-oxoisovalerate dehydrogenase E2 component (dihydrolipoyl transacylase): FHE72_02670, FHE72_14585.
* Links 2-Oxo-5-methylthiopentanoic acid and Homomethionine. 2-Oxo-5-methylthiopentanoic acid + L-Amino acid <=> Homomethionine + 2-Oxo acid (R08622, EC 2.6.1.-). Catalysed by branched-chain amino acid aminotransferase: ilvE.
* Links 2-Oxo-6-methylthiohexanoic acid and Dihomomethionine. 2-Oxo-6-methylthiohexanoic acid + L-Amino acid <=> Dihomomethionine + 2-Oxo acid (R08626, EC 2.6.1.-). Catalysed by branched-chain amino acid aminotransferase: ilvE.

[Modules complete in this genome]
* Citrate cycle, first carbon oxidation, oxaloacetate => 2-oxoglutarate (M00010)
* Citrate cycle, second carbon oxidation, 2-oxoglutarate => oxaloacetate (M00011)
* Pyruvate oxidation, pyruvate => acetyl-CoA (M00307)
